Cardiolipin Biosynthesis CL(i-15:0/i-17:0/i-18:0/18:2(9Z,11Z)) (PW550151)

Organism: Mus musculus
Category: Metabolic
Propagated by homology from PW478102

Description:
Cardiolipin (CL) is an important component of the inner mitochondrial membrane where it constitutes about 20% of the total lipid composition. It is essential for the optimal function of numerous enzymes that are involved in mitochondrial energy metabolism (Wikipedia). Cardiolipin biosynthesis occurs mainly in the mitochondria, but there also exists an alternative synthesis route for CDP-diacylglycerol that takes place in the endoplasmic reticulum. This second route may supplement this pathway. All membrane-localized enzymes are coloured dark green in the image. First, dihydroxyacetone phosphate (or glycerone phosphate) from glycolysis is used by the cytosolic enzyme glycerol-3-phosphate dehydrogenase [NAD(+)] to synthesize sn-glycerol 3-phosphate. Second, the mitochondrial outer membrane enzyme glycerol-3-phosphate acyltransferase esterifies an acyl-group to the sn-1 position of sn-glycerol 3-phosphate to form 1-acyl-sn-glycerol 3-phosphate (lysophosphatidic acid or LPA). Third, the enzyme 1-acyl-sn-glycerol-3-phosphate acyltransferase converts LPA into phosphatidic acid (PA or 1,2-diacyl-sn-glycerol 3-phosphate) by esterifying an acyl-group to the sn-2 position of the glycerol backbone. PA is then transferred to the inner mitochondrial membrane to continue cardiolipin synthesis. Fourth, magnesium-dependent phosphatidate cytidylyltransferase catalyzes the conversion of PA into CDP-diacylglycerol. Fifth, CDP-diacylglycerol--glycerol-3-phosphate 3-phosphatidyltransferase synthesizes phosphatidylglycerophosphate (PGP). Sixth, phosphatidylglycerophosphatase and protein-tyrosine phosphatase dephosphorylates PGP to form phosphatidylglycerol (PG). Last, cardiolipin synthase catalyzes the synthesis of cardiolipin by transferring a phosphatidyl group from a second CDP-diacylglycerol to PG. It requires a divalent metal cation cofactor.

Reactions among these elements:
1. Dihydroxyacetone phosphate + NADH => Glycerol 3-phosphate + NAD; catalysed by Glycerol-3-phosphate dehydrogenase [NAD(+)], cytoplasmic (Gpd1)
2. Isopentadecanoyl-CoA + Glycerol 3-phosphate => Coenzyme A + LysoPA(i-15:0/0:0); catalysed by Glycerol-3-phosphate acyltransferase

Proteins:
Glycerol-3-phosphate dehydrogenase [NAD(+)], cytoplasmic (Gpd1, P13707); Glycerol-3-phosphate dehydrogenase [NAD(+)], cytoplasmic (Gpd1, Q5DTS5); 1-Acyl-sn-glycerol-3-phosphate acyltransferase epsilon (Agpat5, Q9D1E8); 1-acyl-sn-glycerol-3-phosphate acyltransferase epsilon (Agpat5, Q8CGN6); Phosphatidate cytidylyltransferase 2 (Cds2, Q99L43); Phosphatidate cytidylyltransferase 2 (Cds2, Q6NSU1); CDP-diacylglycerol--glycerol-3-phosphate 3-phosphatidyltransferase, mitochondrial (Pgs1, Q8BHF7); CDP-diacylglycerol--glycerol-3-phosphate 3-phosphatidyltransferase, mitochondrial (Pgs1, Q8R4R7); Phosphatidylglycerophosphatase and protein-tyrosine phosphatase 1 (Ptpmt1, Q66GT5); Phosphatidylglycerophosphatase and protein-tyrosine phosphatase 1 (Ptpmt1, Q9D622); Glycerol-3-phosphate acyltransferase; Cardiolipin synthase

Genes in the diagram:
Gpam, Crls1

Metabolites:
CDP-DG(i-15:0/i-17:0); CDP-DG(i-18:0/18:2(9Z,11Z)); Coenzyme A; Cytidine monophosphate; Cytidine triphosphate; Dihydroxyacetone phosphate; Glycerol 3-phosphate; Hydrogen Ion; Isoheptadecanoyl-CoA; Isopentadecanoyl-CoA; LysoPA(i-15:0/0:0); NAD; NADH; PA(i-15:0/i-17:0); PG(16:0/16:0); Phosphate; Pyrophosphate; Water